# Phosphatidylethanolamine Biosynthesis PE(18:3(6Z,9Z,12Z)/20:4(5Z,8Z,11Z,14Z)) (SMP0015333, PW016205)

Organism: Homo sapiens
Category: Metabolite Pathway / Metabolic

## Summary
Phosphatidylethanolamines (PE) are a class of phospholipids that incorporate a phosphoric acid headgroup into a diacylglycerol backbone. They are the second most abundant phospholipid in eukaryotic cell membranes, and contrary to phosphatidylcholine, it is concentrated with phosphatidylserine in the cell membrane's inner leaflet. In Homo sapiens, there exist two phosphatidylethanolamine biosynthesis pathways. In the visualization, all enzymes that are dark green in colour are membrane-localized. The first pathway synthesizes phosphatidylethanolamine from ethanolamine via the Kennedy pathway. First, the cytosol-localized enzyme choline/ethanolamine kinase catalyzes the conversion of choline into phosphocholine. Second, choline-phosphate cytidylyltransferase, localized to the endoplasmic reticulum membrane, catalyzes the conversion of phosphocholine to CDP-choline. Last, choline/ethanolaminephosphotransferase catalyzes phosphatidylcholine biosynthesis from CDP-choline. It requires either magnesium or manganese ions as cofactors. Phosphatidylethanolamine is also synthesized from phosphatidylserine at the mitochondrial inner membrane by phosphatidylserine decarboxylase. Phosphatidylserine, itself, is synthesized using a base-exchange reaction with phosphatidylcholine. This reaction is catalyzed by phosphatidylserine synthase which is located in the endoplasmic reticulum membrane.

## Proteins
Phosphatidylserine synthase 1 (PTDSS1, P48651); Phosphatidylserine decarboxylase proenzyme (PISD, Q9UG56); Ethanolamine-phosphate cytidylyltransferase (PCYT2, Q99447); Choline/ethanolaminephosphotransferase 1 (CEPT1, Q9Y6K0); Choline kinase alpha (CHKA, P35790)

## Metabolites
Adenosine diphosphate; Adenosine triphosphate; CDP-Ethanolamine; Carbon dioxide; Choline; Cytidine monophosphate; Cytidine triphosphate; DG(18:3(6Z,9Z,12Z)/20:4(5Z,8Z,11Z,14Z)/0:0); Ethanolamine; Hydrogen Ion; L-Serine; O-Phosphoethanolamine; PC(18:3(6Z,9Z,12Z)/20:4(5Z,8Z,11Z,14Z)); PE(18:3(6Z,9Z,12Z)/20:4(5Z,8Z,11Z,14Z)); PS(18:3(6Z,9Z,12Z)/20:4(5Z,8Z,11Z,14Z)); Pyrophosphate

## Steps
1. L-Serine + PC(18:3(6Z,9Z,12Z)/20:4(5Z,8Z,11Z,14Z)) => Choline + PS(18:3(6Z,9Z,12Z)/20:4(5Z,8Z,11Z,14Z)); enzyme: Phosphatidylserine synthase 1 (PTDSS1); EC 2.7.8.-
2. PS(18:3(6Z,9Z,12Z)/20:4(5Z,8Z,11Z,14Z)) => Carbon dioxide + PE(18:3(6Z,9Z,12Z)/20:4(5Z,8Z,11Z,14Z)); enzyme: Phosphatidylserine decarboxylase proenzyme (PISD)
3. Ethanolamine + Adenosine triphosphate => Adenosine diphosphate + Hydrogen Ion + O-Phosphoethanolamine; enzyme: Choline kinase alpha (CHKA); EC 2.7.1.82
4. Cytidine triphosphate + O-Phosphoethanolamine => CDP-Ethanolamine + Pyrophosphate; enzyme: Ethanolamine-phosphate cytidylyltransferase (PCYT2); EC 2.7.7.14
5. CDP-Ethanolamine + DG(18:3(6Z,9Z,12Z)/20:4(5Z,8Z,11Z,14Z)/0:0) => Cytidine monophosphate + PE(18:3(6Z,9Z,12Z)/20:4(5Z,8Z,11Z,14Z)); enzyme: Choline/ethanolaminephosphotransferase 1 (CEPT1)

## Linked pathways
Phosphatidylcholine Biosynthesis via PC(18:3(6Z,9Z,12Z)/20:4(5Z,8Z,11Z,14Z))

## References
PMID 22791820, PMID 10893425, PMID 19915674, PMID 1618328, PMID 16554811, PMID 15489334, PMID 9083101, PMID 14702039